910314.3 (emmamglass/ProbioticsAndWomensHealth): Valine, leucine and isoleucine degradation
Organism: Dialister micraerophilus UPII 345-E
7 reactions and 4 genes.
The model file names no subsystems; reactions are grouped by the subsystem or pathway that their identifiers have in BiGG, VMH, KEGG or MetaCyc, so a group may be only a fragment of its pathway.
Identifiers like dho:Dia5BBH33_15200 are KEGG genes, often of other species, which seem to stand in for this genome's matching genes.

1. (S)-Methylmalonate semialdehyde:NAD+ oxidoreductase (rxn32720_c), EC 1.2.1.3
   3-Oxo-2-methylpropanoate + H2O + NAD ⇌ Methylmalonate + NADH + 2 H+  (cytosol)
   Genes: dho:Dia5BBH33_15200

2. Isovaleryl-Coa Dehydrogenase (rxn27956_c), EC 1.3.8.4, 1.3.99.10, 1.3.99.3
   Isovaleryl-CoA + FAD ⇌ Dimethylacryloyl-CoA + FADH2  (cytosol)
   Genes: dgi:Desgi_4674

3. Propionyl-Coa Carboxylase (rxn20619_c), EC 6.4.1.3
   ATP + Propionyl-CoA + H2CO3 → D-methylmalonyl-CoA + ADP + Phosphate + H+  (cytosol)
   Genes: euz:DVS28_a0922

4. 3-methyl-2-oxobutanoate dehydrogenase, 4-Methyl-2-oxopentanoate transforming (rxn35554_c), EC 1.2.4.4
   4MOP + TPP + H+ ⇌ 3-Methyl-1-hydroxybutyl-TPP + CO2  (cytosol)
   Genes: sta:STHERM_c19760

5. 3-methyl-2-oxobutanoate dehydrogenase, 3-Methyl-2-oxopentanoate transforming (rxn35553_c), EC 1.2.4.4
   3MOP + TPP + H+ ⇌ 2-Methyl-1-hydroxybutyl-TPP + CO2  (cytosol)
   Genes: sta:STHERM_c19760

6. 3-methyl-2-oxobutanoate dehydrogenase, 2-Methyl-1-hydroxypropyl-ThPP transforming (rxn35551_c), EC 1.2.4.4
   2-Methyl-1-hydroxypropyl-TPP + Lipoamide ⇌ TPP + S-(2-Methylpropionyl)-dihydrolipoamide  (cytosol)
   Genes: sta:STHERM_c19760

7. 3-methyl-2-oxobutanoate dehydrogenase (rxn35549_c), EC 1.2.4.4
   TPP + H+ + 3-Methyl-2-oxobutanoate ⇌ CO2 + 2-Methyl-1-hydroxypropyl-TPP  (cytosol)
   Genes: sta:STHERM_c19760

Genes: sta:STHERM_c19760, dho:Dia5BBH33_15200, dgi:Desgi_4674, euz:DVS28_a0922